# Inositol phosphate metabolism - Clostridium botulinum F Langeland
KEGG pathway cbf00562
Organism: Clostridium botulinum F Langeland (Prokaryotes > Bacteria > Clostridia > Clostridium)
Projected from a reference pathway through KEGG orthologs, so not all of it need apply to this organism.
Class: Metabolism > Carbohydrate metabolism

Reactions:
  1-Phosphatidyl-D-myo-inositol => Inositol 1-phosphate. 1-Phosphatidyl-D-myo-inositol + H2O <=> Inositol 1-phosphate + 1,2-Diacyl-sn-glycerol (R03332, EC 3.1.4.3). Catalysed by phospholipase C: CLI_2699.
  Glycerone phosphate => D-Glyceraldehyde 3-phosphate. D-Glyceraldehyde 3-phosphate <=> Glycerone phosphate (R01015, EC 5.3.1.1). Catalysed by triosephosphate isomerase (TIM): tpiA (CLI_0293).
